1496.2357.PATRIC.KEGGprot.bhi (csbl/cdifficile_diet_interactions): Taurine and hypotaurine metabolism
Organism: an organism or community that the file does not name
3 reactions and 3 genes.
The model file names no subsystems; reactions are grouped by the subsystem or pathway that their identifiers have in BiGG, VMH, KEGG or MetaCyc, so a group may be only a fragment of its pathway.
Gene identifiers with a prefix, such as cdc:CD196_2524, appear to be sequence matches in KEGG and can belong to other species.

1. Acetyl-Coa:Phosphate Acetyltransferase (rxn34298_c), EC 2.3.1.8
   Phosphate + Acetyl-CoA <-> Acetylphosphate + CoA  (cytosol)
   Genes: cdc:CD196_2524

2. Acetate Kinase (Ec:2.7.2.1) (rxn34299_c), EC 2.7.2.15
   Acetate + ATP <-> ADP + Acetylphosphate  (cytosol)
   Genes: cdf:CD630_11750

3. (5-L-Glutamyl)-Peptide:Taurine 5-Glutamyltransferase (rxn06025_c), EC 2.3.2.2
   Taurine + (5-L-Glutamyl)-peptide <-> 5-Glutamyl-taurine + Peptide  (cytosol)
   Genes: cdf:CD630_15340